AGORA 1.03 Bacteroides fragilis YCH46: Lysine metabolism
Organism: Bacteroides fragilis YCH46
7 reactions and 7 genes.

- LL-2,6-Diaminoheptanedioate + 2-Oxoglutarate <=> L-glutamate(1-) + H2O + H+ + 2,3,4,5-Tetrahydrodipicolinate in the cytosol. L,L-diaminopimelate aminotransferase, encoded by 6666666.58861.peg.2728.
- LL-2,6-Diaminoheptanedioate <=> meso-2,6-Diaminoheptanedioate in the cytosol. diaminopimelate epimerase (EC 5.1.1.7), encoded by 295405.11.peg.2554.
- meso-2,6-Diaminoheptanedioate + H+ => CO2 + L-lysinium(1+) in the cytosol. diaminopimelate decarboxylase (EC 4.1.1.20), encoded by 295405.11.peg.2917.
- L-lysinium(1+) <=> (3S)-3,6-Diaminohexanoate in the cytosol. Lysine 2,3-aminomutase (EC 5.4.3.2), encoded by 6666666.58861.peg.3696.
- L-Aspartate 4-semialdehyde + pyruvate => 2,3-Dihydrodipicolinate + 2 H2O + H+ in the cytosol. dihydrodipicolinate synthase, encoded by 295405.11.peg.2322 or 6666666.58861.peg.4074.
- 2,3-Dihydrodipicolinate + H+ + NADPH => NADP+ + 2,3,4,5-Tetrahydrodipicolinate in the cytosol. dihydrodipicolinate reductase (NADPH) (EC 1.3.1.26), encoded by 6666666.58861.peg.234.
- L-2-Amino-6-oxopimelate => H2O + H+ + 2,3,4,5-Tetrahydrodipicolinate in the cytosol. L-2-Amino-6-oxopimelate conversion to 2,3,4,5-Tetrahydrodipicolinate (spontaneous), no gene assigned.

Genes: 6666666.58861.peg.2728, 295405.11.peg.2917, 295405.11.peg.2554, 6666666.58861.peg.234, 295405.11.peg.2322, 6666666.58861.peg.4074, 6666666.58861.peg.3696